De Novo Triacylglycerol Biosynthesis TG(22:0/12:0/i-21:0) (SMP0109774, PW110817)

Organism: Bos taurus
Category: Metabolic
Propagated by homology from PW036944

Reactions
1. NADH + Dihydroxyacetone phosphate + Hydrogen Ion => NAD + Glycerol 3-phosphate; catalysed by Glycerol-3-phosphate dehydrogenase [NAD(+)], cytoplasmic (GPD1)
2. Docosanoyl-CoA + Glycerol 3-phosphate => Coenzyme A + LPA(22:0/0:0); catalysed by Dihydroxyacetone phosphate acyltransferase (GNPAT)
3. Transport: LPA(22:0/0:0) [Mitochondrial Outer Membrane] => LPA(22:0/0:0) [Endoplasmic Reticulum Membrane]
4. Lauroyl-CoA + LPA(22:0/0:0) => Coenzyme A + PA(22:0/12:0); catalysed by 1-acyl-sn-glycerol-3-phosphate acyltransferase alpha (AGPAT1)
5. Water + PA(22:0/12:0) => DG(22:0/12:0/0:0) + Phosphate; catalysed by Lipin 1 (LPIN1)
6. DG(22:0/12:0/0:0) + Isoheneicosanoyl-CoA => Coenzyme A + TG(22:0/12:0/i-21:0); catalysed by Diacylglycerol O-acyltransferase 1 (DGAT1)

Linked pathways
Glycolysis via Dihydroxyacetone phosphate

Proteins
Glycerol-3-phosphate dehydrogenase [NAD(+)], cytoplasmic (GPD1, Q5EA88); Dihydroxyacetone phosphate acyltransferase (GNPAT, A4IF87); Lipin 1 (LPIN1, E1BPE8); Diacylglycerol O-acyltransferase 1 (DGAT1, Q8MK44); 1-acyl-sn-glycerol-3-phosphate acyltransferase alpha (AGPAT1, Q95JH2)

Metabolites
Coenzyme A; DG(22:0/12:0/0:0); Dihydroxyacetone phosphate; Docosanoyl-CoA; Glycerol 3-phosphate; Hydrogen Ion; Isoheneicosanoyl-CoA; LPA(22:0/0:0); Lauroyl-CoA; NAD; NADH; PA(22:0/12:0); Phosphate; TG(22:0/12:0/i-21:0); Water

Description
A triglyceride (TG, triacylglycerol, TAG, or triacylglyceride) is an ester derived from glycerol and three fatty acids. Triglycerides are the main constituents of body fat in humans and other animals, as well as vegetable fat. They are also present in the blood to enable the bidirectional transference of adipose fat and blood glucose from the liver, and are a major component of human skin oils (Wikipedia). De novo biosynthesis of triglycerides is also known as the phosphatidic acid pathway, and it is mainly associated with the liver and adipose tissue. All membrane-localized enzymes are coloured dark green in the image. First, dihydroxyacetone phosphate (or glycerone phosphate) from glycolysis is used by the cytosolic enzyme glycerol-3-phosphate dehydrogenase [NAD(+)] to synthesize sn-glycerol 3-phosphate. Second, the mitochondrial outer membrane enzyme glycerol-3-phosphate acyltransferase esterifies an acyl-group to the sn-1 position of sn-glycerol 3-phosphate to form 1-acyl-sn-glycerol 3-phosphate (lysophosphatidic acid or LPA). The next three steps are localized to the endoplasmic reticulum membrane. The enzyme 1-acyl-sn-glycerol-3-phosphate acyltransferase converts LPA into phosphatidic acid (1,2-diacyl-sn-glycerol 3-phosphate) by esterifying an acyl-group to the sn-2 position of the glycerol backbone. Next, magnesium-dependent phosphatidate phosphatase catalyzes the conversion of phosphatidic acid into diacylglycerol. Last, the enzyme diacylglycerol O-acyltransferase synthesizes triacylglycerol from diacylglycerol and a fatty acyl-CoA.

References
PMID 8944226